Citric acid cycle in Acinetobacter baumannii NIPH 1669
Subsystem of AGORA2 Acinetobacter baumannii NIPH 1669, a genome-scale metabolic model of Acinetobacter baumannii NIPH 1669, version 2.01. It holds 19 reactions and 22 genes.

1. succinate dehyrdogenase, EC 1.3.99.1
   FADH2 + Ubiquinone-8 <=> FAD + Ubiquinol-8  (cytosol)
   Genes: (F983_RS08005 and F983_RS08000) or F983_RS07990 or F983_RS07995

2. 3-Carboxy-1-hydroxypropyl-ThPP:lipoamide, EC 1.2.4.2
   3-Carboxy-1-hydroxypropyl-ThPP + lipoamide <=> S-Succinyldihydrolipoamide + Thiamine diphosphate  (cytosol)
   Genes: 1217643.3.777_11.peg or 1217643.3.778_12.peg or 1217643.3.779_13.peg

3. 2-oxoglutarate dehydrogenase, EC 1.2.4.2
   2-Oxoglutarate + H+ + Thiamine diphosphate => 3-Carboxy-1-hydroxypropyl-ThPP + CO2  (cytosol)
   Genes: 1217643.3.777_11.peg or 1217643.3.778_12.peg or 1217643.3.779_13.peg

4. aconitase (half-reaction A, Citrate hydro-lyase), EC 4.2.1.3
   Citrate <=> cis-Aconitate + H2O  (cytosol)
   Genes: F983_RS10835 or (F983_RS10835 and F983_RS19375)

5. aconitase (half-reaction B, Isocitrate hydro-lyase), EC 4.2.1.3
   cis-Aconitate + H2O <=> Isocitrate  (cytosol)
   Genes: F983_RS10835 or (F983_RS19375 and F983_RS10835)

6. Isocitrate Dehydrogenase (NADP), EC 1.1.1.42
   Isocitrate + NADP+ => 2-Oxoglutarate + CO2 + NADPH  (cytosol)
   Genes: 1217643.3.973_10.peg or 1217643.3.973_10.peg or 1217643.3.975_7.peg

7. Isocitrate lyase, EC 4.1.3.1
   Isocitrate => glyoxylate + Succinate  (cytosol)
   Genes: 1217643.3.2648_41.peg

8. succinate dehydrogenase
   FAD + Succinate => FADH2 + Fumarate  (cytosol)

9. fumarate reductase, EC 1.3.99.1
   Fumarate + Ubiquinol-8 => Ubiquinone-8 + Succinate  (cytosol)

10. succinate dehydrogenase (irreversible), EC 1.3.5.2
   Ubiquinone-8 + Succinate => Fumarate + Ubiquinol-8  (cytosol)
   Genes: 1217643.3.772_29.peg or 1217643.3.773_33.peg

11. Fumarase, EC 4.2.1.2
   Fumarate + H2O <=> L-malate  (cytosol)
   Genes: 1217643.3.1463_36.peg or 1217643.3.3138_34.peg

12. (S)-Malate:FAD oxidoreductase, irreversible
   FAD + L-malate => FADH2 + Oxaloacetate  (cytosol)
   Genes: F983_RS17600

13. citrate synthase, EC 2.3.3.1, 2.3.3.16, 2.3.3.3
   Acetyl-CoA + H2O + Oxaloacetate => Citrate + CoA + H+  (cytosol)

14. Oxaloacetate synthase, reversible, EC 2.3.3.1, 2.3.3.3, 4.1.3.7
   Citrate + CoA + H+ <=> Acetyl-CoA + H2O + Oxaloacetate  (cytosol)
   Genes: 1217643.3.771.peg

15. Malate Dehydrogenase, EC 1.1.1.299, 1.1.1.37
   L-malate + NAD+ <=> H+ + NADH + Oxaloacetate  (cytosol)
   Genes: 1217643.3.452_38.peg

16. malic enzyme (NAD), EC 1.1.1.38
   L-malate + NAD+ => CO2 + NADH + Pyruvate  (cytosol)
   Genes: F983_RS21255

17. succinate dehydrogenase (irreversible) (menaquinone8)
   Menaquinone 8 + Succinate => Fumarate + Menaquinol 8  (cytosol)
   Genes: 1217643.3.772_29.peg or 1217643.3.773_33.peg

18. succinyl-CoA synthetase (ADP-forming), EC 6.2.1.5
   ATP + CoA + Succinate <=> ADP + phosphate + Succinyl-CoA  (cytosol)
   Genes: 1217643.3.780_21.peg or 1217643.3.781_20.peg

19. succinyl-CoA:enzyme N6-(dihydrolipoyl)lysine S-succinyltransferase, irreversible
   dihydrolipoamide + Succinyl-CoA => S-Succinyldihydrolipoamide + CoA  (cytosol)
   Genes: 1217643.3.777_11.peg or 1217643.3.778_12.peg or 1217643.3.779_13.peg